bin2_IDBA_re-assembly_contigs.fa_assembly.RAST.mdl (vicru93/Community-scale-metabolic-modelling-in-AD): D-Glutamine and D-glutamate metabolism
Organism: an organism or community that the file does not name
3 reactions and 6 genes.
The model file names no subsystems; reactions are grouped by the subsystem or pathway that their identifiers have in BiGG, VMH, KEGG or MetaCyc, so a group may be only a fragment of its pathway.

reaction | equation | compartment | EC | gene rule | PMID
rxn02286_c0: UDP-N-acetylmuramate:L-alanine ligase (ADP-forming) | ATP + L-Alanine + UDP-MurNAc → ADP + Phosphate + H+ + UDP-N-acetylmuramoyl-L-alanine | cytosol | 6.3.2.8 | (bin2_IDBA_re-assembly_contigs.fa_assembly.RAST.CDS.2546 and bin2_IDBA_re-assembly_contigs.fa_assembly.RAST.CDS.2546_mRNA) or (bin2_IDBA_re-assembly_contigs.fa_assembly.RAST.CDS.1443 and bin2_IDBA_re-assembly_contigs.fa_assembly.RAST.CDS.1443_mRNA) | -
rxn02008_c0: UDP-N-acetylmuramoyl-L-alanine:D-glutamate ligase(ADP-forming) | ATP + D-Glutamate + UDP-N-acetylmuramoyl-L-alanine → ADP + Phosphate + H+ + UDP-N-acetylmuramoyl-L-alanyl-D-glutamate | cytosol | 6.3.2.9 | bin2_IDBA_re-assembly_contigs.fa_assembly.RAST.CDS.528_mRNA and bin2_IDBA_re-assembly_contigs.fa_assembly.RAST.CDS.528 | -
rxn00193_c0: glutamate racemase | L-Glutamate → D-Glutamate | cytosol | 5.1.1.3 | - | -